One subsystem of Eremothecium_SEED_model (BioSystemsUM/merlinv4_paper), a genome-scale metabolic model of an organism or community that the file does not name: 3 reactions and 1 gene.
The model file names no subsystems; reactions are grouped by the subsystem or pathway that their identifiers have in BiGG, VMH, KEGG or MetaCyc, so a group may be only a fragment of its pathway.

reaction | equation | compartment | EC | gene rule | PMID
UDP-glucose:anthocyanin 3'-O-beta-D-glucosyltransferase | UDP-glucose + H+ + Delphin <-> UDP + Delphinidin 3,5,3'-triglucoside | cytosol_0 | 2.4.1.238 | augustus_masked_Scaffold_852-abinit-gene-0.3-mRNA-1 | -
UDP-glucose:anthocyanin 3'-O-beta-D-glucosyltransferase | UDP-glucose + H+ + Delphinidin 3-glucoside 5-caffoyl-glucoside <-> UDP + Albireodelphin | cytosol_0 | 2.4.1.238 | augustus_masked_Scaffold_852-abinit-gene-0.3-mRNA-1 | -
UDP glucose delphinidin 3 O beta D glucosyltransferase | UDP-glucose + H+ + Delphinidin 3-O-(6-O-malonyl-beta-D-glucoside) <-> UDP + Delphinidin 3-O-(6''-O-malonyl)-beta-glucoside-3'-O-beta-glucoside | cytosol_0 | 2.4.1.238, 2.4.1.249 | augustus_masked_Scaffold_852-abinit-gene-0.3-mRNA-1 | -

Subsystem: Anthocyanin biosynthesis